Triacylglycerol Degradation TG(22:0/18:1(11Z)/18:3(6Z,9Z,12Z)) (SMP0013948, PW014812)

Organism: Arabidopsis thaliana
Category: Metabolite Pathway / Metabolic

Description:
In higher plants, the primary seed storage reserve is triacylglycerol rather than carbohydrates. Thus, triacylglycerol degradation is an important pathway from which plants obtain energy for growth. First, triacylglycerol lipase, an enzyme localized to the oil body (storage vacuole) membrane, catalyzes the conversion of a triglyceride into a 1,2-diglyceride. Second, the predicted enzyme diglyceride lipase (coloured orange in the image) is theorized to catalyze the conversion of a 1,2-diglyceride iinto a 2-acylglycerol. Third, a 2-acylglycerol is spontaneously converted into a 1-monoglyceride. Fourth, acylhydrolase catalyzes the conversion of a 1-monoglyceride into glycerol. Fifth, glycerol kinase catalyzes the conversion of glycerol into glycerol 3-phosphate. Sixth, glycerol-3-phosphate dehydrogenase (coloured dark green in the image), localized to the mitochondrial inner membrane, catalyzes the conversion of glycerol 3-phosphate into glycerone phosphate.

Steps:
1. Water + TG(22:0/18:1(11Z)/18:3(6Z,9Z,12Z)) => Gamma-Linolenic acid + Hydrogen Ion + DG(22:0/18:1(11Z)/0:0); enzyme: triacylglycerol lipase (SDP1); EC 3.1.1.3
2. Water + DG(22:0/18:1(11Z)/0:0) => Hydrogen Ion + Behenic acid + MG(0:0/18:1(11Z)/0:0); enzyme: diglyceride lipase (?); EC 3.1.1.34/3.1.1.79
3. MG(0:0/18:1(11Z)/0:0) => MG(18:1(11Z)/0:0/0:0); spontaneous
4. Water + MG(18:1(11Z)/0:0/0:0) => Glycerol + Hydrogen Ion + cis-Vaccenic acid; enzyme: acylhydrolase (DSEL); EC 3.1.1.23
5. Glycerol + Adenosine triphosphate <=> Adenosine diphosphate + Hydrogen Ion + Glycerol 3-phosphate; enzyme: glycerol kinase (NHO1); EC 2.7.1.30
6. Transport: Glycerol 3-phosphate [Cytosol] => Glycerol 3-phosphate [Mitochondrial Inner Membrane]; transporter: glycerol 3-phosphate transporter (?)
7. Glycerol 3-phosphate + an electron-transfer quinone => Glycerone phosphate + electron-transfer quinol; enzyme: glycerol-3-phosphate dehydrogenase (SDP6); EC 1.1.5.3

Linked pathways:
diacylglycerol and triacylglycerol biosynthesis via TG(22:0/18:1(11Z)/18:3(6Z,9Z,12Z))

Proteins:
glycerol kinase (NHO1, Q9M8L4); acylhydrolase (DSEL, O49523); glycerol 3-phosphate transporter (?, Z0Z000); glycerol-3-phosphate dehydrogenase (SDP6, Q9SS48); diglyceride lipase (?, Z0Z000); triacylglycerol lipase (SDP1, Q9LZA6)

Metabolites:
Adenosine diphosphate; Adenosine triphosphate; Behenic acid; DG(22:0/18:1(11Z)/0:0); Gamma-Linolenic acid; Glycerol; Glycerol 3-phosphate; Glycerone phosphate; Hydrogen Ion; MG(0:0/18:1(11Z)/0:0); MG(18:1(11Z)/0:0/0:0); TG(22:0/18:1(11Z)/18:3(6Z,9Z,12Z)); Water; an electron-transfer quinone; cis-Vaccenic acid; electron-transfer quinol

References:
PMID 22303259, PMID 21477884, PMID 14756771, PMID 12586344, PMID 11130712, PMID 27862469, PMID 11130713